One subsystem of iNL895_all (Fxe/biomodels), a genome-scale metabolic model of Yarrowia lipolytica CLIB122: 510 reactions and 285 genes (part 1 of 3).
The model file names no subsystems; reactions are grouped by the subsystem or pathway that their identifiers have in BiGG, VMH, KEGG or MetaCyc, so a group may be only a fragment of its pathway.

reaction | equation | compartment | EC | gene rule | PMID
L-glutamate transport | H+ [extracellular] + L-glutamate [extracellular] <=> H+ [cytoplasm] + L-glutamate [cytoplasm] | several | - | YALI0C00451g or YALI0E10219g or YALI0B16522g or YALI0C07678g or YALI0B09537g or YALI0D09295g or YALI0F01254g or YALI0C17237g or YALI0F19866g or YALI0E20713g or YALI0C09889g or YALI0B19338g or YALI0B20064g or YALI0B19492g or YALI0B19800g or YALI0D15422g | -
L-glutamate transport | L-glutamate [cytoplasm] + H2O [mitochondrion] => L-glutamate [mitochondrion] + H2O [cytoplasm] | several | - | - | -
L-glutamate transport | H+ [cytoplasm] + L-glutamate [cytoplasm] <=> H+ [nucleus] + L-glutamate [nucleus] | several | - | - | -
L-glutamate transport | L-glutamate [cytoplasm] => L-glutamate [mitochondrion] | several | - | YALI0D26147g | -
aspartate-glutamate transporter | L-aspartate [mitochondrion] + L-glutamate [cytoplasm] => L-aspartate [cytoplasm] + L-glutamate [mitochondrion] | several | - | YALI0D26147g | -
L-aspartate transport | H+ [extracellular] + L-aspartate [extracellular] <=> H+ [cytoplasm] + L-aspartate [cytoplasm] | several | - | YALI0C00451g or YALI0E10219g or YALI0B16522g or YALI0C07678g or YALI0B09537g or YALI0D09295g or YALI0F01254g or YALI0C17237g or YALI0F19866g or YALI0E20713g or YALI0C09889g or YALI0B19338g or YALI0B20064g or YALI0B19492g or YALI0B19800g or YALI0D15422g | -
aspartate-glutamate transporter | L-aspartate [cytoplasm] + L-glutamate [peroxisome] <=> L-aspartate [peroxisome] + L-glutamate [cytoplasm] | several | - | - | -
aspartate transport | H+ [cytoplasm] + L-aspartate [cytoplasm] <=> H+ [mitochondrion] + L-aspartate [mitochondrion] | several | - | YALI0D26147g | -
aspartate oxidase | FAD [mitochondrion] + L-aspartate [cytoplasm] => FADH2 [mitochondrion] + H+ [cytoplasm] + iminoaspartic acid [cytoplasm] | several | - | - | -
L-glutamate transport | H+ [vacuole] + L-glutamate [vacuole] => H+ [cytoplasm] + L-glutamate [cytoplasm] | several | - | YALI0D11836g | -
L-erythro-4-hydroxyglutamate transport | erythro-4-hydroxy-L-glutamic acid [cytoplasm] <=> erythro-4-hydroxy-L-glutamic acid [mitochondrion] | several | - | - | -
L-cystine transport | H+ [vacuole] + L-cystine [vacuole] => H+ [cytoplasm] + L-cystine [cytoplasm] | several | - | YALI0C15345g | -
L-erythro-4-hydroxyglutamate transport | erythro-4-hydroxy-L-glutamic acid [cytoplasm] <=> erythro-4-hydroxy-L-glutamic acid [peroxisome] | several | - | - | -
phosphatidylinositol synthase | CDP-diacylglycerol [cell envelope] + myo-inositol [cell envelope] <=> 1-phosphatidyl-1D-myo-inositol [cell envelope] + CMP [cytoplasm] + 2 H+ [cell envelope] | several | - | YALI0F20328g | -
phosphatidylinositol 4-kinase | 1-phosphatidyl-1D-myo-inositol [cell envelope] + ATP [cytoplasm] => 1-phosphatidyl-1D-myo-inositol 4-phosphate [cell envelope] + ADP [cytoplasm] | several | - | YALI0A02453g or YALI0E28153g | -
phosphatidylinositol 4,5-bisphosphate 5-phosphatase | 1-phosphatidyl-1D-myo-inositol 4,5-bisphosphate [cell envelope] + H2O [cytoplasm] <=> 1-phosphatidyl-1D-myo-inositol 4-phosphate [cell envelope] + 2 H+ [cell envelope] + phosphate [cytoplasm] | several | - | YALI0D06413g | -
phosphatidylinositol-4-phosphate 5-kinase | 1-phosphatidyl-1D-myo-inositol 4-phosphate [cell envelope] + ATP [cytoplasm] => 1-phosphatidyl-1D-myo-inositol 4,5-bisphosphate [cell envelope] + ADP [cytoplasm] | several | - | YALI0F23573g | -
type II phosphatidylinositol 4-kinase | ATP [cytoplasm] + phosphatidylinositol [cell envelope] <=> 1-phosphatidyl-1D-myo-inositol 4-phosphate [cell envelope] + ADP [cytoplasm] | several | - | YALI0A02453g | -
polyphosphatidylinositol phosphatase | 1-phosphatidyl-1D-myo-inositol 4-phosphate [cell envelope] + H2O [cytoplasm] <=> 1-phosphatidyl-1D-myo-inositol [cell envelope] + 2 H+ [cell envelope] + phosphate [cytoplasm] | several | - | YALI0D06413g | -
polyphosphatidylinositol phosphatase | 1-phosphatidyl-1D-myo-inositol 3-phosphate [cell envelope] + H2O [cytoplasm] <=> 1-phosphatidyl-1D-myo-inositol [cell envelope] + 2 H+ [cell envelope] + phosphate [cytoplasm] | several | - | YALI0D06413g | -
GPI-anchor assembly, step 10, GPI-modification of newly synthesised protein | 6-[6-(2-aminoethylphosphoryl)-alpha-mannosyl-(1->6)-2-(2-aminoethylphosphoryl)-alpha-mannosyl-(1->6)-alpha-2-(2-aminoethylphosphoryl)mannosyl-(1->4)-alpha-glucosaminyl]-O-acyl-1-phosphatidyl-1D-myo-inositol [endoplasmic reticulum] + protein with GPI signal [endoplasmic reticulum membrane] <=> glycan G13045 [endoplasmic reticulum] | several | - | YALI0F07733g and YALI0D12749g and YALI0B20746g and YALI0A08536g and YALI0E17017g | -
trans-4-hydroxy-L-proline transport | trans-4-hydroxy-L-proline [cytoplasm] <=> trans-4-hydroxy-L-proline [mitochondrion] | several | - | - | -
thymine transport | H+ [extracellular] + thymine [cytoplasm] <=> H+ [cytoplasm] + thymine [extracellular] | several | - | - | -
tetracosanoyl-CoA transport | tetracosanoyl-CoA [cytoplasm] <=> tetracosanoyl-CoA [endoplasmic reticulum] | several | - | - | -
ceramide-3 (Phytosphingosine:n-C26:0OH) transport | ceramide-3 (C26) [endoplasmic reticulum] <=> ceramide-3 (C26) [Golgi] | several | - | - | -
biotin uptake | biotin [extracellular] + H+ [extracellular] => biotin [cytoplasm] + H+ [cytoplasm] | several | - | YALI0F13607g or YALI0C17281g or YALI0C17303g or YALI0E35200g | -
CDP transport | CDP [cytoplasm] <=> CDP [nucleus] | several | - | - | -
ceramide-2' (sphinganine:n-C24:0OH) transport | ceramide-2' (C24) [endoplasmic reticulum] <=> ceramide-2' (C24) [Golgi] | several | - | - | -
ceramide-2' (sphinganine:n-C26:0OH) transport | ceramide-2' (C26) [endoplasmic reticulum] <=> ceramide-2' (C26) [Golgi] | several | - | - | -
ceramide-3 (Phytosphingosine:n-C24:0OH) transport | ceramide-3 (C24) [endoplasmic reticulum] <=> ceramide-3 (C24) [Golgi] | several | - | - | -
L-arganine transport | H+ [extracellular] + L-arginine [extracellular] <=> H+ [cytoplasm] + L-arginine [cytoplasm] | several | - | YALI0B16522g or YALI0C00451g or YALI0E10219g or YALI0C07678g or YALI0B09537g or YALI0D09295g or YALI0F01254g or YALI0C17237g or YALI0F19866g or YALI0E20713g or YALI0C09889g or YALI0B19338g or YALI0B20064g or YALI0B19492g or YALI0B19800g or YALI0D15422g | -
L-arganine transport | H+ [vacuole] + L-arginine [cytoplasm] => H+ [cytoplasm] + L-arginine [vacuole] | several | - | YALI0E18095g | -
arginine transport | H+ [cytoplasm] + L-arginine [cytoplasm] <=> H+ [mitochondrion] + L-arginine [mitochondrion] | several | - | - | -
L-asparagine transport | H+ [extracellular] + L-asparagine [extracellular] <=> H+ [cytoplasm] + L-asparagine [cytoplasm] | several | - | YALI0C00451g or YALI0E10219g or YALI0B16522g or YALI0C07678g or YALI0B09537g or YALI0D09295g or YALI0F01254g or YALI0C17237g or YALI0F19866g or YALI0E20713g or YALI0C09889g or YALI0B19338g or YALI0B20064g or YALI0B19492g or YALI0B19800g or YALI0D15422g | -
L-asparagine transport | H+ [vacuole] + L-asparagine [cytoplasm] => H+ [cytoplasm] + L-asparagine [vacuole] | several | - | YALI0F30063g | -
asparagine transport | H+ [cytoplasm] + L-asparagine [cytoplasm] <=> H+ [mitochondrion] + L-asparagine [mitochondrion] | several | - | - | -
L-aspartate transport | H+ [vacuole] + L-aspartate [vacuole] => H+ [cytoplasm] + L-aspartate [cytoplasm] | several | - | YALI0D11836g | -
L-carnitine transport | (R)-carnitine [extracellular] <=> (R)-carnitine [cytoplasm] | several | - | YALI0C07678g | -
carnitine transport | (R)-carnitine [cytoplasm] => (R)-carnitine [peroxisome] | several | - | - | -
carnitine-acetylcarnitine carrier | (R)-carnitine [cytoplasm] + O-acetylcarnitine [peroxisome] => (R)-carnitine [peroxisome] + O-acetylcarnitine [cytoplasm] | several | - | - | -
carnithine-acetylcarnithine carrier | (R)-carnitine [mitochondrion] + O-acetylcarnitine [cytoplasm] => (R)-carnitine [cytoplasm] + O-acetylcarnitine [mitochondrion] | several | - | YALI0C02431g | -
O-acetylcarnintine transport into mitochondria | O-acetylcarnitine [cytoplasm] => O-acetylcarnitine [mitochondrion] | several | - | - | -
L-carnitine transport | (R)-carnitine [mitochondrion] => (R)-carnitine [cytoplasm] | several | - | - | -
L-cystine transport | H+ [extracellular] + L-cysteine [extracellular] <=> H+ [cytoplasm] + L-cysteine [cytoplasm] | several | - | YALI0B16522g or YALI0C00451g or YALI0E10219g or YALI0C07678g or YALI0B09537g or YALI0D09295g or YALI0F01254g or YALI0C17237g or YALI0F19866g or YALI0E20713g or YALI0C09889g or YALI0B19338g or YALI0B20064g or YALI0B19492g or YALI0B19800g or YALI0D15422g | -
fecosterol transport | fecosterol [extracellular] <=> fecosterol [cytoplasm] | several | - | YALI0E14729g or YALI0F17996g or YALI0D25828g or YALI0B02544g or YALI0C20265g or YALI0B12980g | -
fecosterol transport | fecosterol [cell envelope] <=> fecosterol [cytoplasm] | several | - | YALI0E14729g or YALI0F17996g or YALI0D25828g or YALI0B02544g or YALI0C20265g or YALI0B12980g | -
fecosterol transport | fecosterol [cytoplasm] <=> fecosterol [endoplasmic reticulum] | several | - | - | -
fatty-acyl-ACP transport | cis-vaccenoyl-[acyl-carrier protein] [mitochondrion] => cis-vaccenoyl-[acyl-carrier protein] [cytoplasm] | several | - | - | -
fatty-acyl-ACP transport | octadec-9-ynoyl-[acyl-carrier protein] [mitochondrion] => octadec-9-ynoyl-[acyl-carrier protein] [cytoplasm] | several | - | - | -
formate transport | formate [extracellular] <=> formate [cytoplasm] | several | - | - | -
formate  dehydrogenase, cytosolic/mitochondrial | formate [cytoplasm] + H+ [cytoplasm] + ubiquinone-6 [mitochondrion] => carbon dioxide [cytoplasm] + ubiquinol-6 [mitochondrion] | several | - | - | -
formate transport | fumarate [extracellular] + H+ [extracellular] <=> fumarate [cytoplasm] + H+ [cytoplasm] | several | - | - | -
formate transport | formate [mitochondrion] => formate [cytoplasm] | several | - | - | -
GDP transport | GDP [Golgi] + H+ [cytoplasm] <=> GDP [cytoplasm] + H+ [Golgi] | several | - | - | -
GDP transport | GDP [cytoplasm] <=> GDP [nucleus] | several | - | - | -
1D-myo-inositol 1-phosphate transport | 1D-myo-inositol 1-phosphate [cytoplasm] <=> 1D-myo-inositol 1-phosphate [Golgi] | several | - | - | -
glycine transport | L-glycine [extracellular] + H+ [extracellular] <=> L-glycine [cytoplasm] + H+ [cytoplasm] | several | - | YALI0C00451g or YALI0E10219g or YALI0B16522g or YALI0C07678g or YALI0B09537g or YALI0D09295g or YALI0F01254g or YALI0C17237g or YALI0F19866g or YALI0E20713g or YALI0C09889g or YALI0B19338g or YALI0B20064g or YALI0B19492g or YALI0B19800g or YALI0D15422g | -
glycine transport | L-glycine [cytoplasm] + H+ [cytoplasm] <=> L-glycine [mitochondrion] + H+ [mitochondrion] | several | - | - | -
2-methyl-1-butanol transport | 2-methylbutanol [cytoplasm] <=> 2-methylbutanol [extracellular] | several | - | - | -
2-isopropylmalate transport | 2-isopropylmalate [cytoplasm] <=> 2-isopropylmalate [mitochondrion] | several | - | - | -
2-isopropylmalate transport | 2-isopropylmalate [cytoplasm] <=> 2-isopropylmalate [extracellular] | several | - | - | -
2-hydroxybutyrate transport | 2-hydroxybutyric acid [extracellular] + H+ [extracellular] <=> 2-hydroxybutyric acid [cytoplasm] + H+ [cytoplasm] | several | - | - | -
2-dehydropantoate transport | 2-dehydropantoate [cytoplasm] <=> 2-dehydropantoate [mitochondrion] | several | - | - | -
1D-myo-inositol 1,3,4,5,6-pentakisphosphate diffusion | myo-inositol 1,3,4,5,6-pentakisphosphate [cytoplasm] <=> myo-inositol 1,3,4,5,6-pentakisphosphate [nucleus] | several | - | - | -
spermine transport | H+ [cytoplasm] + spermine [extracellular] <=> H+ [extracellular] + spermine [cytoplasm] | several | - | YALI0A07447g or YALI0F03751g or YALI0C04477g or YALI0F07062g or YALI0E10483g or YALI0B17776g or YALI0D20834g or YALI0D17974g or YALI0F13981g or YALI0F29711g or YALI0A11605g or YALI0E27159g or YALI0C07722g or YALI0D24651g or YALI0A00528g or YALI0C10670g or YALI0F03795g or YALI0B08448g or YALI0D22000g or YALI0C00847g or YALI0B21142g or YALI0A17534g or YALI0D20064g or YALI0C17105g or YALI0E21241g or YALI0A18920g or YALI0A15576g or YALI0F13739g or YALI0F25597g or YALI0F08063g or YALI0F02959g or YALI0C04499g | -
spermine transport | H+ [vacuole] + spermine [cytoplasm] <=> H+ [cytoplasm] + spermine [vacuole] | several | - | YALI0A07447g or YALI0F03751g or YALI0C04477g or YALI0F07062g or YALI0E10483g or YALI0B17776g or YALI0D20834g or YALI0D17974g or YALI0F13981g or YALI0F29711g or YALI0A11605g or YALI0E27159g or YALI0C07722g or YALI0D24651g or YALI0A00528g or YALI0C10670g or YALI0F03795g or YALI0B08448g or YALI0D22000g or YALI0C00847g or YALI0B21142g or YALI0A17534g or YALI0D20064g or YALI0C17105g or YALI0E21241g or YALI0A18920g or YALI0A15576g or YALI0F13739g or YALI0F25597g or YALI0F08063g or YALI0F02959g or YALI0C04499g | -
ATP transport | ATP [cytoplasm] <=> ATP [endoplasmic reticulum] | several | - | - | -
AMP/ATP transporter | AMP [peroxisome] + ATP [cytoplasm] + H+ [peroxisome] => AMP [cytoplasm] + ATP [peroxisome] + H+ [cytoplasm] | several | - | YALI0E03058g | -
bicarbonate transport | bicarbonate [cytoplasm] <=> bicarbonate [nucleus] | several | - | - | -
ATP transport | ATP [cytoplasm] <=> ATP [peroxisome] | several | - | - | -
L-arabinoase transport | L-arabinose [extracellular] <=> L-arabinose [cytoplasm] | several | - | - | -
L-arabinitol transport | L-arabinitol [extracellular] <=> L-arabinitol [cytoplasm] | several | - | - | -
L-alanine transport | H+ [extracellular] + L-alanine [extracellular] <=> H+ [cytoplasm] + L-alanine [cytoplasm] | several | - | YALI0C00451g or YALI0E10219g or YALI0B16522g or YALI0C07678g or YALI0B09537g or YALI0D09295g or YALI0F01254g or YALI0C17237g or YALI0F19866g or YALI0E20713g or YALI0C09889g or YALI0B19338g or YALI0B20064g or YALI0B19492g or YALI0B19800g or YALI0D15422g | -
L-alanine transport | L-alanine [mitochondrion] => L-alanine [cytoplasm] | several | - | - | -
L homocysteine transport | H+ [cytoplasm] + L-homocysteine [cytoplasm] <=> H+ [peroxisome] + L-homocysteine [peroxisome] | several | - | - | -
isopentenyl diphosphate transport | isopentenyl diphosphate [cytoplasm] <=> isopentenyl diphosphate [mitochondrion] | several | - | - | -
isobutyl alcohol transport | isobutanol [cytoplasm] <=> isobutanol [mitochondrion] | several | - | - | -
isobutyl alcohol transport | isobutanol [cytoplasm] <=> isobutanol [extracellular] | several | - | - | -
isobutyl acetate transport | isobutyl acetate [cytoplasm] => isobutyl acetate [extracellular] | several | - | - | -
isoamyl alcohol transport | isoamylol [cytoplasm] <=> isoamylol [mitochondrion] | several | - | - | -
GDP-mannose antiport | GDP-alpha-D-mannose [cytoplasm] + GMP [Golgi] => GDP-alpha-D-mannose [Golgi] + GMP [cytoplasm] | several | - | YALI0F21791g | -
GDP-alpha-D-mannose transport | GDP-alpha-D-mannose [cytoplasm] <=> GDP-alpha-D-mannose [Golgi] | several | - | - | -
NAD transport | GMP [cytoplasm] + NAD [cytoplasm] <=> GMP [mitochondrion] + NAD [mitochondrion] | several | - | YALI0E16478g | -
glucose 6-phosphate transport | D-glucose 6-phosphate [cytoplasm] <=> D-glucose 6-phosphate [endoplasmic reticulum] | several | - | - | -
glutathione transport | glutathione [extracellular] => glutathione [cytoplasm] | several | - | YALI0C22616g | -
reduced glutathione via ABC system | ATP [vacuole] + glutathione [cytoplasm] + H2O [vacuole] => ADP [vacuole] + glutathione [vacuole] + H+ [vacuole] + phosphate [vacuole] | several | - | YALI0E25069g | -
glutathione transport | glutathione [cytoplasm] <=> glutathione [vacuole] | several | - | YALI0F12089g or YALI0E25069g or YALI0E25201g or YALI0D24189g or YALI0A19580g or YALI0A17171g or YALI0C18051g or YALI0E08969g or YALI0F31845g or YALI0E14234g | -
glycero-3-phospho-1-inositol transport | 1-(sn-glycero-3-phospho)-1D-myo-inositol [extracellular] <=> 1-(sn-glycero-3-phospho)-1D-myo-inositol [cytoplasm] | several | - | YALI0D08382g | -
glycero-3-phosphocholine transport | sn-glycero-3-phosphocholine [extracellular] <=> sn-glycero-3-phosphocholine [cytoplasm] | several | - | YALI0D08382g | -
sn-glycero-3-phosphocholine transport | sn-glycero-3-phosphocholine [cytoplasm] <=> sn-glycero-3-phosphocholine [mitochondrion] | several | - | - | -
V-ATPase, Golgi | ATP [Golgi] + 2 H+ [Golgi] + H2O [Golgi] => ADP [Golgi] + 3 H+ [cytoplasm] + phosphate [Golgi] | several | - | YALI0A11143g and YALI0E11355g and YALI0D00583g and YALI0E08617g and YALI0A09900g and YALI0F15631g and YALI0E16192g and YALI0F24475g and YALI0F16181g and YALI0E31471g and YALI0E27346g and (YALI0E09933g or YALI0F31119g) and YALI0F09405g | -
ADPribose diffusion | ADP-ribose [cytoplasm] <=> ADP-ribose [nucleus] | several | - | - | -
dGDP transport | dGDP [cytoplasm] <=> dGDP [nucleus] | several | - | - | -
dolichyl-phosphate D-mannosyltransferase | dolichyl phosphate [cytoplasm] + GDP-alpha-D-mannose [cytoplasm] => dolichyl D-mannosyl phosphate [endoplasmic reticulum] + GDP [cytoplasm] | several | - | YALI0D06281g | -
glucose transport | D-glucose [extracellular] <=> D-glucose [cytoplasm] | several | - | YALI0D01111g or YALI0D18876g or YALI0D00132g or YALI0B01342g or YALI0E23287g or YALI0B00396g or YALI0A01958g or YALI0A08998g or YALI0F23903g or YALI0C16522g or YALI0C06424g or YALI0D00363g or YALI0F06776g or YALI0F19184g or YALI0E20427g or YALI0A14212g or YALI0F25553g or YALI0C04730g or YALI0F18084g or YALI0B06391g or YALI0B21230g or YALI0C08943g or YALI0B17138g | -
glucose transport | D-glucose [cytoplasm] <=> D-glucose [vacuole] | several | - | - | -
dihydoorotic acid (ubiquinone-6) | (S)-dihydroorotate [cytoplasm] + ubiquinone-6 [mitochondrion] => orotate [cytoplasm] + ubiquinol-6 [mitochondrion] | several | - | YALI0D18920g | -
H2O transport | H2O [extracellular] <=> H2O [cytoplasm] | several | - | YALI0F01210g | -
guanosine transport | guanosine [extracellular] + H+ [extracellular] => guanosine [cytoplasm] + H+ [cytoplasm] | several | - | - | -
guanosine transport | guanosine [cytoplasm] + H+ [cytoplasm] <=> guanosine [mitochondrion] + H+ [mitochondrion] | several | - | - | -
guanine transport | guanine [extracellular] + H+ [extracellular] <=> guanine [cytoplasm] + H+ [cytoplasm] | several | - | YALI0D07392g or YALI0F30569g | -
guanine transport | guanine [cytoplasm] <=> guanine [mitochondrion] | several | - | - | -
3-(4-hydroxyphenyl)pyruvate transport | 3-(4-hydroxyphenyl)pyruvate [cytoplasm] + H+ [cytoplasm] <=> 3-(4-hydroxyphenyl)pyruvate [peroxisome] + H+ [peroxisome] | several | - | - | -
3-carboxy-4-methyl-2-oxopentanoate transport | (2S)-2-isopropyl-3-oxosuccinate(2-) [cytoplasm] <=> (2S)-2-isopropyl-3-oxosuccinate(2-) [mitochondrion] | several | - | - | -
3-(4-hydroxyphenyl)pyruvate transport | 3-(4-hydroxyphenyl)pyruvate [cytoplasm] + H+ [cytoplasm] <=> 3-(4-hydroxyphenyl)pyruvate [mitochondrion] + H+ [mitochondrion] | several | - | - | -
3-methyl-oxopentanoate trasport | (S)-3-methyl-2-oxopentanoate [extracellular] <=> (S)-3-methyl-2-oxopentanoate [cytoplasm] | several | - | - | -
3-methyl-2-oxopentanoate transport | (S)-3-methyl-2-oxopentanoate [cytoplasm] <=> (S)-3-methyl-2-oxopentanoate [mitochondrion] | several | - | - | -
3-hexaprenyl-4,5-dihydroxybenzoate transport | 3-hexaprenyl-4,5-dihydroxybenzoic acid [cytoplasm] <=> 3-hexaprenyl-4,5-dihydroxybenzoic acid [mitochondrion] | several | - | - | -
3-methyl-2-oxopentanoate transport | 3-methyl-2-oxobutanoate [cytoplasm] <=> 3-methyl-2-oxobutanoate [mitochondrion] | several | - | - | -
3-methylbutanal transport | 3-methylbutanal [cytoplasm] <=> 3-methylbutanal [extracellular] | several | - | - | -
3-methylbutanal transport | 3-methylbutanal [cytoplasm] <=> 3-methylbutanal [mitochondrion] | several | - | - | -
isoamyl acetate transport | isoamyl acetate [cytoplasm] => isoamyl acetate [extracellular] | several | - | - | -
isoamyl alcohol transport | isoamylol [cytoplasm] <=> isoamylol [extracellular] | several | - | - | -
inosine transport | H+ [extracellular] + inosine [extracellular] => H+ [cytoplasm] + inosine [cytoplasm] | several | - | - | -
inositol hexakisphosphate transport | myo-inositol hexakisphosphate [cytoplasm] <=> myo-inositol hexakisphosphate [nucleus] | several | - | - | -
indole-3-acetaldehyde transport | indol-3-ylacetaldehyde [cytoplasm] <=> indol-3-ylacetaldehyde [extracellular] | several | - | - | -
indole-3-acetate transport | indole-3-acetate [cytoplasm] <=> indole-3-acetate [mitochondrion] | several | - | - | -
iron (II) transport | iron(2+) [cytoplasm] => iron(2+) [mitochondrion] | several | - | - | -
inositol phosphomannosylinositol phosphoceramide transport | inositol phosphomannosylinositol phosphoceramide [cytoplasm] <=> inositol phosphomannosylinositol phosphoceramide [Golgi] | several | - | - | -
ethanol transport | ethanol [extracellular] <=> ethanol [cytoplasm] | several | - | - | -
ethanol transport | ethanol [cytoplasm] <=> ethanol [mitochondrion] | several | - | - | -
ergosterol transport | ergosterol [endoplasmic reticulum] <=> ergosterol [cytoplasm] | several | - | - | -
ergosterol transport | ergosterol [cytoplasm] <=> ergosterol [cell envelope] | several | - | - | -
steryl ester hydrolase | ergosterol [cell envelope] + fatty acid [cell envelope] <=> ergosterol ester [cell envelope] + H2O [cytoplasm] | several | - | YALI0E00528g | -
ergosterol ester transport | ergosterol ester [cytoplasm] <=> ergosterol ester [cell envelope] | several | - | - | -
ergosterol transport | ergosterol [cytoplasm] <=> ergosterol [lipid particle] | several | - | - | -
ergosterol transport | ergosterol [extracellular] <=> ergosterol [cytoplasm] | several | - | YALI0E14729g or YALI0F17996g or YALI0D25828g or YALI0B02544g or YALI0C20265g or YALI0B12980g | -
ergosterol ester transport | ergosterol ester [cytoplasm] <=> ergosterol ester [lipid particle] | several | - | - | -
ethanolamine transport | ethanolamine [extracellular] <=> ethanolamine [cytoplasm] | several | - | - | -
(R)-mevalonate transport | (R)-mevalonate [extracellular] <=> (R)-mevalonate [cytoplasm] | several | - | - | -
NADH:ubiquinone oxidoreductase | 2.5 H+ [mitochondrion] + NADH [mitochondrion] + ubiquinone-6 [mitochondrion] => 1.5 H+ [cytoplasm] + NAD [mitochondrion] + ubiquinol-6 [mitochondrion] | several | - | YALI0F25135g | -
NADH dehydrogenase, cytosolic/mitochondrial | H+ [cytoplasm] + NADH [cytoplasm] + ubiquinone-6 [mitochondrion] => NAD [cytoplasm] + ubiquinol-6 [mitochondrion] | several | - | YALI0F25135g | -
Pib1-Ptdins(3)P binding | 1-phosphatidyl-1D-myo-inositol 3-phosphate [vacuole] + PIB1 [vacuolar membrane] <=> PIB1:phosphatidylinositol 3-phosphate [vacuole] | several | - | YALI0D15510g | -
inositol transport | H+ [extracellular] + myo-inositol [extracellular] => H+ [cytoplasm] + myo-inositol [cytoplasm] | several | - | YALI0F23903g | -
myo-inositol transport | myo-inositol [cytoplasm] <=> myo-inositol [mitochondrion] | several | - | - | -
2-methylbutyl transport | 2-methylbutyl acetate [cytoplasm] => 2-methylbutyl acetate [extracellular] | several | - | - | -
2-methylbutanal transport | 2-methylbutanal [cytoplasm] <=> 2-methylbutanal [mitochondrion] | several | - | - | -
2-methylpropanal transport | isobutyraldehyde [cytoplasm] <=> isobutyraldehyde [mitochondrion] | several | - | - | -
2-methylpropanal transport | isobutyraldehyde [cytoplasm] <=> isobutyraldehyde [extracellular] | several | - | - | -
2-oxobutanoate transporter | 2-oxobutanoate [cytoplasm] <=> 2-oxobutanoate [mitochondrion] | several | - | - | -
2-phenylethanol transport | 2-phenylethanol [extracellular] <=> 2-phenylethanol [cytoplasm] | several | - | - | -
2-phenylethanol transport | 2-phenylethanol [mitochondrion] <=> 2-phenylethanol [cytoplasm] | several | - | - | -
indole-3-acetaldehyde transport | indol-3-ylacetaldehyde [cytoplasm] <=> indol-3-ylacetaldehyde [mitochondrion] | several | - | - | -
hypoxanthine transport | H+ [extracellular] + hypoxanthine [extracellular] <=> H+ [cytoplasm] + hypoxanthine [cytoplasm] | several | - | - | -
H2O transport | H2O [cytoplasm] <=> H2O [lipid particle] | several | - | - | -
H2O transport | H2O [cytoplasm] <=> H2O [vacuole] | several | - | - | -
hexadecanoate (n-C16:0) transport | palmitate [extracellular] => palmitate [cytoplasm] | several | - | - | -
fatty acid transport | palmitate [cytoplasm] => palmitate [peroxisome] | several | - | - | -
hexacosanoyl-CoA transport | hexacosanoyl-CoA [cytoplasm] <=> hexacosanoyl-CoA [endoplasmic reticulum] | several | - | - | -
histidine transport | H+ [mitochondrion] + L-histidine [mitochondrion] <=> H+ [cytoplasm] + L-histidine [cytoplasm] | several | - | - | -
L-histidine transport | H+ [extracellular] + L-histidine [extracellular] <=> H+ [cytoplasm] + L-histidine [cytoplasm] | several | - | YALI0B16522g or YALI0C00451g or YALI0E10219g or YALI0C07678g or YALI0B09537g or YALI0D09295g or YALI0F01254g or YALI0C17237g or YALI0F19866g or YALI0E20713g or YALI0C09889g or YALI0B19338g or YALI0B20064g or YALI0B19492g or YALI0B19800g or YALI0D15422g | -
L-histidine transport | H+ [vacuole] + L-histidine [cytoplasm] => H+ [cytoplasm] + L-histidine [vacuole] | several | - | YALI0F28017g or YALI0D22913g or YALI0E18095g | -
hexadecenoate (n-C16:1) transport | palmitoleate [extracellular] => palmitoleate [cytoplasm] | several | - | - | -
fatty acid transport | palmitoleate [cytoplasm] => palmitoleate [peroxisome] | several | - | - | -
hydroxymethylglutaryl-CoA transport | 3-hydroxy-3-methylglutaryl-CoA [cytoplasm] <=> 3-hydroxy-3-methylglutaryl-CoA [mitochondrion] | several | - | - | -
hydrogen peroxide transport | hydrogen peroxide [cytoplasm] <=> hydrogen peroxide [nucleus] | several | - | - | -
fatty acid transport | decanoate [cytoplasm] => decanoate [peroxisome] | several | - | - | -
fatty acid transport | tetracosanoyl-CoA [cytoplasm] <=> tetracosanoyl-CoA [peroxisome] | several | - | - | -
fatty acid transport | laurate [cytoplasm] => laurate [peroxisome] | several | - | - | -
fadH2 transport | FADH2 [cytoplasm] <=> FADH2 [mitochondrion] | several | - | YALI0A16863g | -
fad/FMN antiport | FAD [cytoplasm] + FMN [mitochondrion] => FAD [mitochondrion] + FMN [cytoplasm] | several | - | YALI0A16863g | -
fatty acid transport | hexacosanoyl-CoA [cytoplasm] <=> hexacosanoyl-CoA [peroxisome] | several | - | - | -
farnesyl diphosphate transport | 2-trans,6-trans-farnesyl diphosphate [cytoplasm] <=> 2-trans,6-trans-farnesyl diphosphate [mitochondrion] | several | - | - | -
fatty acid transport | myristoleate [cytoplasm] => myristoleate [peroxisome] | several | - | - | -
folic acid transport | folic acid [extracellular] <=> folic acid [cytoplasm] | several | - | - | -
PI4,5P2:YIL105C binding to TORC2 at plasma membrane | 1D-myo-inositol 4,5-bisphosphate:SLM1 [cytoplasm] + AVO1:AVO2:BIT61:LST8:TOR2:TSC11 [cell envelope] <=> 1D-myo-inositol 4,5-bisphosphate:AVO1:AVO2:BIT61:LST8:SLM1:TOR2:TSC11 [cell envelope] | several | - | - | -
acetate transport | acetate [extracellular] <=> acetate [cytoplasm] | several | - | YALI0C23617g | -
acetate transport | acetate [cytoplasm] <=> acetate [mitochondrion] | several | - | - | -
acetate transport | acetate [cytoplasm] <=> acetate [nucleus] | several | - | - | -
acetate transport | acetate [extracellular] + H+ [extracellular] <=> acetate [cytoplasm] + H+ [cytoplasm] | several | - | YALI0E04312g | -
acetaldehyde transport | acetaldehyde [mitochondrion] <=> acetaldehyde [cytoplasm] | several | - | - | -
acetaldehyde transport | acetaldehyde [extracellular] <=> acetaldehyde [cytoplasm] | several | - | - | -
5-aminolevulinate transport | 5-aminolevulinate [extracellular] + H+ [extracellular] => 5-aminolevulinate [cytoplasm] + H+ [cytoplasm] | several | - | YALI0F01078g or YALI0A07579g or YALI0E07205g or YALI0D17688g or YALI0A03135g or YALI0A19558g or YALI0D00495g | -

Subsystem: Transport